One subsystem of The Consensus Genome-Scale Metabolic Model of Yeast (hongzhonglu/digital_cell_course), a genome-scale metabolic model of Saccharomyces cerevisiae S288C: 6 reactions and 5 genes.

1. (R,R)-butanediol dehydrogenase, EC 1.1.1.4
   (R,R)-2,3-butanediol + NAD <-> (R)-acetoin + H+ + NADH  (cytoplasm)
   Genes: BDH1

2. acetaldehyde condensation, EC 4.1.1.-, 4.1.1.1, 4.1.1.43, 4.1.1.74
   2 acetaldehyde -> (R)-acetoin  (cytoplasm)
   Genes: PDC6 or PDC1 or PDC5
   Evidence: PMID 12902239

3. (R)-Acetoin:NAD+ oxidoreductase, EC 1.1.1.303
   H+ + NADH + diacetyl -> (R)-acetoin + NAD  (cytoplasm)
   Genes: BDH2
   Note: added after new annotation (PR #142) | rxnDirection curated (PR #227)

4. Probable diacetyl reductase [(R)-acetoin forming] 2 (EC 1.1.1.303)
   NAD [nucleus] + (R)-acetoin [nucleus] <-> H+ [cytoplasm] + diacetyl [nucleus] + NADH [nucleus]
   Genes: BDH2
   Note: added after new annotation (PR #142)

5. Acetoacetate:CoA ligase (AMP-forming), EC 6.2.1.16
   ATP + coenzyme A + acetoacetate -> acetoacetyl-CoA + AMP + diphosphate  (cytoplasm)
   Note: added after the Biolog update (PR #149); rhea:16117;acetoacetate_C Source

6. meso-2,3-butanediol dehydrogenase, EC 1.1.1.-
   NAD + meso-2,3-butanediol <-> H+ + NADH + acetoin  (cytoplasm)
   Genes: BDH2 or BDH1
   Note: New rxns from databases curation (PR #304)

Subsystem: Butanoate metabolism